# De Novo Triacylglycerol Biosynthesis TG(16:1(9Z)/20:0/18:1(9Z)) (PW136970)

Organism: Mus musculus
Category: Metabolic
Propagated by homology from PW022122

## Description
A triglyceride (TG, triacylglycerol, TAG, or triacylglyceride) is an ester derived from glycerol and three fatty acids. Triglycerides are the main constituents of body fat in humans and other animals, as well as vegetable fat. They are also present in the blood to enable the bidirectional transference of adipose fat and blood glucose from the liver, and are a major component of human skin oils. (Wikipedia) De novo biosynthesis of triglycerides is also known as the phosphatidic acid pathway, and it is mainly associated with the liver and adipose tissue. All membrane-localized enzymes are coloured dark green in the image. First, dihydroxyacetone phosphate (or glycerone phosphate) from glycolysis is used by the cytosolic enzyme glycerol-3-phosphate dehydrogenase [NAD(+)] to synthesize sn-glycerol 3-phosphate. Second, the mitochondrial outer membrane enzyme glycerol-3-phosphate acyltransferase esterifies an acyl-group to the sn-1 position of sn-glycerol 3-phosphate to form 1-acyl-sn-glycerol 3-phosphate (lysophosphatidic acid or LPA). The next three steps are localized to the endoplasmic reticulum membrane. The enzyme 1-acyl-sn-glycerol-3-phosphate acyltransferase converts LPA into phosphatidic acid (1,2-diacyl-sn-glycerol 3-phosphate) by esterifying an acyl-group to the sn-2 position of the glycerol backbone. Next, magnesium-dependent phosphatidate phosphatase catalyzes the conversion of phosphatidic acid into diacylglycerol. Last, the enzyme diacylglycerol O-acyltransferase synthesizes triacylglycerol from diacylglycerol and a fatty acyl-CoA.

## Reactions among these elements
1. Dihydroxyacetone phosphate + NADH => Glycerol 3-phosphate + NAD; catalysed by Glycerol-3-phosphate dehydrogenase [NAD(+)], cytoplasmic (Gpd1)
2. Palmitoleyl-CoA + Glycerol 3-phosphate => Coenzyme A + LysoPA(16:1(9Z)/0:0); catalysed by Glycerol-3-phosphate acyltransferase (Gpam), glycerol-3-phosphate acyltransferase
3. LysoPA(16:1(9Z)/0:0) + Eicosanoyl-CoA => Coenzyme A + PA(16:1(9Z)/20:0); catalysed by 1-Acyl-sn-glycerol-3-phosphate acyltransferase (Agpat2)
4. PA(16:1(9Z)/20:0) + Water => DG(16:1(9Z)/20:0/0:0) + Phosphate; catalysed by Phosphatidate phosphatase (Lpin1)
5. DG(16:1(9Z)/20:0/0:0) + Oleoyl-CoA => TG(16:1(9Z)/20:0/18:1(9Z)) + Coenzyme A; catalysed by Diacylglycerol O-acyltransferase

## Proteins
Glycerol-3-phosphate dehydrogenase [NAD(+)], cytoplasmic (Gpd1, P13707); Glycerol-3-phosphate dehydrogenase [NAD(+)], cytoplasmic (Gpd1, Q5DTS5); Glycerol-3-phosphate acyltransferase; 1-acyl-sn-glycerol-3-phosphate acyltransferase

## Genes in the diagram
Gpam, Agpat1, Lpin1, Dgat1

## Metabolites
Coenzyme A; DG(16:1(9Z)/20:0/0:0); Dihydroxyacetone phosphate; Eicosanoyl-CoA; Glycerol 3-phosphate; Hydrogen Ion; LysoPA(16:1(9Z)/0:0); NAD; NADH; Oleoyl-CoA; PA(16:1(9Z)/20:0); Palmitoleyl-CoA; Phosphate; TG(16:1(9Z)/20:0/18:1(9Z)); Water